Transport, Inner Membrane in Escherichia coli str. K-12 substr. MG1655 (part 1 of 2)
Subsystem of iAF1260 (opencobra/m_model_collection), a genome-scale metabolic model of Escherichia coli str. K-12 substr. MG1655. It holds 301 reactions and 231 genes.
The model file names no subsystems; reactions are grouped by the subsystem or pathway that their identifiers have in BiGG, VMH, KEGG or MetaCyc, so a group may be only a fragment of its pathway.

- 1,2-Diacyl-sn-glycerol (didodecanoyl, n-C12:0) [periplasm] -> 1,2-Diacyl-sn-glycerol (didodecanoyl, n-C12:0) [cytosol]. 1,2 diacylglycerol transport via flipping (periplasm to cytoplasm, n-C12:0), no gene assigned.
- 1,2-Diacyl-sn-glycerol (ditetradecanoyl, n-C14:0) [periplasm] -> 1,2-Diacyl-sn-glycerol (ditetradecanoyl, n-C14:0) [cytosol]. 1,2 diacylglycerol transport via flipping (periplasm to cytoplasm, n-C14:0), no gene assigned.
- 1,2-Diacyl-sn-glycerol (ditetradec-7-enoyl, n-C14:1) [periplasm] -> 1,2-Diacyl-sn-glycerol (ditetradec-7-enoyl, n-C14:1) [cytosol]. 1,2 diacylglycerol transport via flipping (periplasm to cytoplasm, n-C14:1), no gene assigned.
- 1,2-Diacyl-sn-glycerol (dihexadecanoyl, n-C16:0) [periplasm] -> 1,2-Diacyl-sn-glycerol (dihexadecanoyl, n-C16:0) [cytosol]. 1,2 diacylglycerol transport via flipping (periplasm to cytoplasm, n-C16:0), no gene assigned.
- 1,2-Diacyl-sn-glycerol (dihexadec-9-enoyl, n-C16:1) [periplasm] -> 1,2-Diacyl-sn-glycerol (dihexadec-9-enoyl, n-C16:1) [cytosol]. 1,2 diacylglycerol transport via flipping (periplasm to cytoplasm, n-C16:1), no gene assigned.
- 1,2-Diacyl-sn-glycerol (dioctadecanoyl, n-C18:0) [periplasm] -> 1,2-Diacyl-sn-glycerol (dioctadecanoyl, n-C18:0) [cytosol]. 1,2 diacylglycerol transport via flipping (periplasm to cytoplasm, n-C18:0), no gene assigned.
- 1,2-Diacyl-sn-glycerol (dioctadec-11-enoyl, n-C18:1) [periplasm] -> 1,2-Diacyl-sn-glycerol (dioctadec-11-enoyl, n-C18:1) [cytosol]. 1,2 diacylglycerol transport via flipping (periplasm to cytoplasm, n-C18:1), no gene assigned.
- (R)-Propane-1,2-diol [periplasm] <-> (R)-Propane-1,2-diol [cytosol]. (R)-Propane-1,2-diol facilitated transport (periplasm), no gene assigned.
- (S)-Propane-1,2-diol [periplasm] <-> (S)-Propane-1,2-diol [cytosol]. (S)-Propane-1,2-diol facilitated transport (periplasm), no gene assigned.
- H2O [cytosol] + ATP [cytosol] + 1,4-alpha-D-glucan [periplasm] -> Phosphate [cytosol] + H+ [cytosol] + ADP [cytosol] + 1,4-alpha-D-glucan [cytosol]. 1,4-alpha-D-glucan transport via ABC system (periplasm), encoded by malK [b4035] and malG [b4032] and malF [b4033] and malE [b4034].
- H+ [periplasm] + 2,3-diaminopropionate [periplasm] -> H+ [cytosol] + 2,3-diaminopropionate [cytosol]. 2,3-diaminopropionate transport in via proton symport, no gene assigned.
- 2-dodecanoyl-sn-glycerol 3-phosphate [periplasm] -> 2-dodecanoyl-sn-glycerol 3-phosphate [cytosol]. 2-Acyl-sn-glycero-3-phosphatidate (n-C12:0) transporter via facilitated diffusion (periplasm), encoded by lplT [b2835].
- 2-tetradecanoyl-sn-glycerol 3-phosphate [periplasm] -> 2-tetradecanoyl-sn-glycerol 3-phosphate [cytosol]. 2-Acyl-sn-glycero-3-phosphatidate (n-C14:0) transporter via facilitated diffusion (periplasm), encoded by lplT [b2835].
- 2-tetradec-7-enoyl-sn-glycerol 3-phosphate [periplasm] -> 2-tetradec-7-enoyl-sn-glycerol 3-phosphate [cytosol]. 2-Acyl-sn-glycero-3-phosphatidate (n-C14:1) transporter via facilitated diffusion (periplasm), encoded by lplT [b2835].
- 2-hexadecanoyl-sn-glycerol 3-phosphate [periplasm] -> 2-hexadecanoyl-sn-glycerol 3-phosphate [cytosol]. 2-Acyl-sn-glycero-3-phosphatidate (n-C16:0) transporter via facilitated diffusion (periplasm), encoded by lplT [b2835].
- 2-hexadec-9-enoyl-sn-glycerol 3-phosphate [periplasm] -> 2-hexadec-9-enoyl-sn-glycerol 3-phosphate [cytosol]. 2-Acyl-sn-glycero-3-phosphatidate (n-C16:1) transporter via facilitated diffusion (periplasm), encoded by lplT [b2835].
- 2-octadecanoyl-sn-glycerol 3-phosphate [periplasm] -> 2-octadecanoyl-sn-glycerol 3-phosphate [cytosol]. 2-Acyl-sn-glycero-3-phosphatidate (n-C18:0) transporter via facilitated diffusion (periplasm), encoded by lplT [b2835].
- 2-octadec-11-enoyl-sn-glycerol 3-phosphate [periplasm] -> 2-octadec-11-enoyl-sn-glycerol 3-phosphate [cytosol]. 2-Acyl-sn-glycero-3-phosphatidate (n-C18:1) transporter via facilitated diffusion (periplasm), encoded by lplT [b2835].
- 2-Acyl-sn-glycero-3-phosphoethanolamine (n-C12:0) [periplasm] -> 2-Acyl-sn-glycero-3-phosphoethanolamine (n-C12:0) [cytosol]. 2-Acyl-sn-glycero-3-phosphoethanolamine (n-C12:0) transporter via facilitated diffusion (periplasm), encoded by lplT [b2835].
- 2-Acyl-sn-glycero-3-phosphoethanolamine (n-C14:0) [periplasm] -> 2-Acyl-sn-glycero-3-phosphoethanolamine (n-C14:0) [cytosol]. 2-Acyl-sn-glycero-3-phosphoethanolamine (n-C14:0) transporter via facilitated diffusion (periplasm), encoded by lplT [b2835].
- 2-Acyl-sn-glycero-3-phosphoethanolamine (n-C14:1) [periplasm] -> 2-Acyl-sn-glycero-3-phosphoethanolamine (n-C14:1) [cytosol]. 2-Acyl-sn-glycero-3-phosphoethanolamine (n-C14:1) transporter via facilitated diffusion (periplasm), encoded by lplT [b2835].
- 2-Acyl-sn-glycero-3-phosphoethanolamine (n-C16:0) [periplasm] -> 2-Acyl-sn-glycero-3-phosphoethanolamine (n-C16:0) [cytosol]. 2-Acyl-sn-glycero-3-phosphoethanolamine (n-C16:0) transporter via facilitated diffusion (periplasm), encoded by lplT [b2835].
- 2-Acyl-sn-glycero-3-phosphoethanolamine (n-C16:1) [periplasm] -> 2-Acyl-sn-glycero-3-phosphoethanolamine (n-C16:1) [cytosol]. 2-Acyl-sn-glycero-3-phosphoethanolamine (n-C16:1) transporter via facilitated diffusion (periplasm), encoded by lplT [b2835].
- 2-Acyl-sn-glycero-3-phosphoethanolamine (n-C18:0) [periplasm] -> 2-Acyl-sn-glycero-3-phosphoethanolamine (n-C18:0) [cytosol]. 2-Acyl-sn-glycero-3-phosphoethanolamine (n-C18:0) transporter via facilitated diffusion (periplasm), encoded by lplT [b2835].
- 2-Acyl-sn-glycero-3-phosphoethanolamine (n-C18:1) [periplasm] -> 2-Acyl-sn-glycero-3-phosphoethanolamine (n-C18:1) [cytosol]. 2-Acyl-sn-glycero-3-phosphoethanolamine (n-C18:1) transporter via facilitated diffusion (periplasm), encoded by lplT [b2835].
- 2-Acyl-sn-glycero-3-phosphoglycerol (n-C12:0) [periplasm] -> 2-Acyl-sn-glycero-3-phosphoglycerol (n-C12:0) [cytosol]. 2-Acyl-sn-glycero-3-phosphoglycerol (n-C12:0) transporter via facilitated diffusion (periplasm), encoded by lplT [b2835].
- 2-Acyl-sn-glycero-3-phosphoglycerol (n-C14:0) [periplasm] -> 2-Acyl-sn-glycero-3-phosphoglycerol (n-C14:0) [cytosol]. 2-Acyl-sn-glycero-3-phosphoglycerol (n-C14:0) transporter via facilitated diffusion (periplasm), encoded by lplT [b2835].
- 2-Acyl-sn-glycero-3-phosphoglycerol (n-C14:1) [periplasm] -> 2-Acyl-sn-glycero-3-phosphoglycerol (n-C14:1) [cytosol]. 2-Acyl-sn-glycero-3-phosphoglycerol (n-C14:1) transporter via facilitated diffusion (periplasm), encoded by lplT [b2835].
- 2-Acyl-sn-glycero-3-phosphoglycerol (n-C16:0) [periplasm] -> 2-Acyl-sn-glycero-3-phosphoglycerol (n-C16:0) [cytosol]. 2-Acyl-sn-glycero-3-phosphoglycerol (n-C16:0) transporter via facilitated diffusion (periplasm), encoded by lplT [b2835].
- 2-Acyl-sn-glycero-3-phosphoglycerol (n-C16:1) [periplasm] -> 2-Acyl-sn-glycero-3-phosphoglycerol (n-C16:1) [cytosol]. 2-Acyl-sn-glycero-3-phosphoglycerol (n-C16:1) transporter via facilitated diffusion (periplasm), encoded by lplT [b2835].
- 2-Acyl-sn-glycero-3-phosphoglycerol (n-C18:0) [periplasm] -> 2-Acyl-sn-glycero-3-phosphoglycerol (n-C18:0) [cytosol]. 2-Acyl-sn-glycero-3-phosphoglycerol (n-C18:0) transporter via facilitated diffusion (periplasm), encoded by lplT [b2835].
- 2-Acyl-sn-glycero-3-phosphoglycerol (n-C18:1) [periplasm] -> 2-Acyl-sn-glycero-3-phosphoglycerol (n-C18:1) [cytosol]. 2-Acyl-sn-glycero-3-phosphoglycerol (n-C18:1) transporter via facilitated diffusion (periplasm), encoded by lplT [b2835].
- H+ [periplasm] + 5-Dehydro-D-gluconate [periplasm] <-> 5-Dehydro-D-gluconate [cytosol] + H+ [cytosol]. 5-Dehydro-D-gluconate transport via proton symport, reversible (periplasm), encoded by idnT [b4265].
- H+ [periplasm] + Acetoacetate [periplasm] <-> H+ [cytosol] + Acetoacetate [cytosol]. acetoacetate transport via proton symport  (periplasm), encoded by atoE [b2223].
- Acetaldehyde [periplasm] <-> Acetaldehyde [cytosol]. acetaldehyde reversible transport (periplasm), spontaneous (no gene).
- Phosphoenolpyruvate [cytosol] + N-Acetyl-D-glucosamine [periplasm] -> Pyruvate [cytosol] + N-Acetyl-D-glucosamine 6-phosphate [cytosol]. N-Acetyl-D-glucosamine transport via PEP:Pyr PTS  (periplasm), encoded by (ptsH [b2415] and crr [b2417] and ptsI [b2416] and ptsG [b1101]) or (ptsH [b2415] and nagE [b0679] and ptsI [b2416]).
- H+ [periplasm] + Pyruvate [periplasm] <-> Pyruvate [cytosol] + H+ [cytosol]. pyruvate reversible transport via proton symport (periplasm), no gene assigned.
- N-Acetyl-D-mannosamine [periplasm] + Phosphoenolpyruvate [cytosol] -> Pyruvate [cytosol] + N-Acetyl-D-mannosamine 6-phosphate [cytosol]. N-acetyl-D-mannosamine transport via PTS  (periplasm), encoded by ptsH [b2415] and ptsI [b2416] and manY [b1818] and manZ [b1819] and manX [b1817].
- Phosphoenolpyruvate [cytosol] + N-Acetylmuramate [periplasm] -> N-acetylmuramate 6-phosphate [cytosol] + Pyruvate [cytosol]. N-acetylmuramate transport via PEP:Pyr PTS (periplasm), encoded by ptsH [b2415] and murP [b2429] and crr [b2417] and ptsI [b2416].
- H+ [periplasm] + N-Acetylneuraminate [periplasm] -> H+ [cytosol] + N-Acetylneuraminate [cytosol]. N-acetylneuraminate proton symport (periplasm), encoded by nanT [b3224].
- O-Acetyl-L-serine [cytosol] -> O-Acetyl-L-serine [periplasm]. O-Acetyl-L-serine export via facilitated transport, encoded by eamB [b2578] or eamA [b1533].
- H+ [periplasm] + Acetate [periplasm] <-> Acetate [cytosol] + H+ [cytosol]. acetate reversible transport via proton symport (periplasm), no gene assigned.
- Sodium [periplasm] + Acetate [periplasm] -> Acetate [cytosol] + Sodium [cytosol]. Na+/Acetate symport (periplasm), encoded by actP [b4067].
- H+ [periplasm] + Adenine [periplasm] <-> Adenine [cytosol] + H+ [cytosol]. adenine transport via proton symport (reversible) (periplasm), encoded by xanP [b3654].
- H+ [periplasm] + Adenosine [periplasm] -> H+ [cytosol] + Adenosine [cytosol]. adenosine transport in via proton symport (periplasm), encoded by nupG [b2964] or nupC [b2393].
- Adenosylcobalamin [periplasm] + H2O [cytosol] + ATP [cytosol] -> Adenosylcobalamin [cytosol] + Phosphate [cytosol] + H+ [cytosol] + ADP [cytosol]. Adenosylcobalamin transport via ABC system (periplasm), encoded by btuD [b1709] and btuF [b0158] and btuC [b1711].
- H+ [periplasm] + 2-Oxoglutarate [periplasm] <-> 2-Oxoglutarate [cytosol] + H+ [cytosol]. 2-oxoglutarate reversible transport via symport (periplasm), encoded by kgtP [b2587].
- H2O [cytosol] + ATP [cytosol] + D-Alanyl-D-alanine [periplasm] -> D-Alanyl-D-alanine [cytosol] + Phosphate [cytosol] + H+ [cytosol] + ADP [cytosol]. D-alanyl-D-alanine (DalaDala) transport via ABC system (periplasm), encoded by (ddpD [b1484] and ddpC [b1485] and ddpB [b1486] and ddpF [b1483] and ddpA [b1487]) or (dppB [b3543] and dppF [b3540] and dppD [b3541] and dppC [b3542] and dppA [b3544]).
- H2O [cytosol] + L-Alanine [periplasm] + ATP [cytosol] -> Phosphate [cytosol] + L-Alanine [cytosol] + H+ [cytosol] + ADP [cytosol]. L-alanine transport via ABC system (periplasm), encoded by livG [b3455] and livH [b3457] and livJ [b3460] and livF [b3454] and livM [b3456].
- H+ [periplasm] + L-Alanine [periplasm] -> L-Alanine [cytosol] + H+ [cytosol]. L-alanine transport in via proton symport (periplasm), encoded by cycA [b4208].
- L-Alanine [periplasm] + Sodium [periplasm] -> Sodium [cytosol] + L-Alanine [cytosol]. L-alanine transport in via sodium symport (periplasm), encoded by yaaJ [b0007].
- H+ [periplasm] + Allantoin [periplasm] <-> Allantoin [cytosol] + H+ [cytosol]. allantoin transport in via proton symport (periplasm), encoded by allW [b0511].
- H2O [cytosol] + D-Allose [periplasm] + ATP [cytosol] -> Phosphate [cytosol] + H+ [cytosol] + ADP [cytosol] + D-Allose [cytosol]. D-allose transport via ABC system (periplasm), encoded by alsA [b4087] and alsC [b4086] and alsB [b4088].
- H2O [cytosol] + ATP [cytosol] + Aerobactin [periplasm] -> Phosphate [cytosol] + H+ [cytosol] + ADP [cytosol] + Aerobactin [cytosol]. aerobactin transport via ABC system (periplasm), encoded by fhuD [b0152] and fhuB [b0153] and fhuC [b0151].
- Phosphoenolpyruvate [cytosol] + L-Ascorbate [periplasm] -> Pyruvate [cytosol] + L-ascorbate-6-phosphate [cytosol]. L-ascorbate transport via PEP:Pyr PTS (periplasm), encoded by ptsH [b2415] and ulaB [b4194] and ptsI [b2416] and ulaA [b4193] and ulaC [b4195].
- H2O [cytosol] + L-Asparagine [periplasm] + ATP [cytosol] -> L-Asparagine [cytosol] + Phosphate [cytosol] + H+ [cytosol] + ADP [cytosol]. L-asparagine transport via ABC system (periplasm), no gene assigned.
- H+ [periplasm] + L-Asparagine [periplasm] <-> L-Asparagine [cytosol] + H+ [cytosol]. L-asparagine reversible transport via proton symport (periplasm), encoded by ansP [b1453].
- H2O [cytosol] + arsenite [cytosol] + ATP [cytosol] -> Phosphate [cytosol] + H+ [cytosol] + ADP [cytosol] + arsenite [periplasm]. arsenite efflux via ATP hydrolysis (periplasm) (EC 3.6.3.16), encoded by arsB [b3502].
- H2O [cytosol] + ATP [cytosol] + L-Aspartate [periplasm] -> Phosphate [cytosol] + H+ [cytosol] + ADP [cytosol] + L-Aspartate [cytosol]. L-aspartate transport via ABC system (periplasm) (EC 3.6.3.21), encoded by gltK [b0653] and gltJ [b0654] and gltI [b0655] and gltL [b0652].
- 2 H+ [periplasm] + L-Aspartate [periplasm] -> 2 H+ [cytosol] + L-Aspartate [cytosol]. Aspartate transport via proton symport (2 H) (periplasm), encoded by dctA [b3528].
- 3 H+ [periplasm] + L-Aspartate [periplasm] -> 3 H+ [cytosol] + L-Aspartate [cytosol]. L-asparate transport via proton symport (3 H) (periplasm), encoded by dcuA [b4138] or dcuB [b4123].
- H+ [periplasm] + L-Aspartate [periplasm] -> H+ [cytosol] + L-Aspartate [cytosol]. L-aspartate transport in via proton symport (periplasm), encoded by gltP [b4077].
- H+ [periplasm] + beta-Alanine [periplasm] -> beta-Alanine [cytosol] + H+ [cytosol]. beta-alanine transport in via proton symport (periplasm), encoded by cycA [b4208].
- H2O [cytosol] + butanesulfonate [periplasm] + ATP [cytosol] -> Phosphate [cytosol] + butanesulfonate [cytosol] + H+ [cytosol] + ADP [cytosol]. butanesulfonate transport via ABC system (periplasm), encoded by (ssuB [b0933] and ssuA [b0936] and ssuC [b0934]) or (tauC [b0367] and tauA [b0365] and tauB [b0366]).
- H+ [periplasm] + Butyrate (n-C4:0) [periplasm] <-> H+ [cytosol] + Butyrate (n-C4:0) [cytosol]. Butyrate transport via proton symport, reversible (periplasm), encoded by atoE [b2223].
- H2O [cytosol] + Cobinamide [periplasm] + ATP [cytosol] -> Phosphate [cytosol] + H+ [cytosol] + ADP [cytosol] + Cobinamide [cytosol]. Cobinamide transport via ABC system (uptake, periplasm) (EC 3.6.3.33), encoded by btuD [b1709] and btuF [b0158] and btuC [b1711].
- H2O [cytosol] + ATP [cytosol] + Cob(I)alamin [periplasm] -> Phosphate [cytosol] + Cob(I)alamin [cytosol] + H+ [cytosol] + ADP [cytosol]. Cob(1)alamin transport via ABC system (periplasm) (EC 3.6.3.33), encoded by btuD [b1709] and btuF [b0158] and btuC [b1711].
- H2O [cytosol] + Cys-Gly [periplasm] + ATP [cytosol] -> Phosphate [cytosol] + H+ [cytosol] + ADP [cytosol] + Cys-Gly [cytosol]. L-Cysteinylglycine (Cys-Gly) transport via ABC system (periplasm), encoded by dppB [b3543] and dppF [b3540] and dppD [b3541] and dppC [b3542] and dppA [b3544].
- H2O [cytosol] + ATP [cytosol] + Choline [periplasm] -> Phosphate [cytosol] + H+ [cytosol] + ADP [cytosol] + Choline [cytosol]. choline transport via ABC system (periplasm), encoded by yehY [b2130] and osmF [b2131] and yehW [b2128] and yehX [b2129].
- H+ [periplasm] + Choline [periplasm] -> H+ [cytosol] + Choline [cytosol]. choline transport via proton symport (periplasm), encoded by betT [b0314] or yeaV [b1801].
- CO2 [periplasm] <-> CO2 [cytosol]. CO2 transporter via diffusion (periplasm), spontaneous (no gene).
- H2O [cytosol] + coprogen [periplasm] + ATP [cytosol] -> coprogen [cytosol] + Phosphate [cytosol] + H+ [cytosol] + ADP [cytosol]. coprogen transport via ABC system (periplasm), encoded by fhuD [b0152] and fhuB [b0153] and fhuC [b0151].
- H2O [cytosol] + L-Carnitine [periplasm] + ATP [cytosol] -> Phosphate [cytosol] + L-Carnitine [cytosol] + H+ [cytosol] + ADP [cytosol]. L-carnitine transport via ABC system (periplasm), encoded by proV [b2677] and proX [b2679] and proW [b2678].
- H+ [periplasm] + L-Carnitine [periplasm] <-> L-Carnitine [cytosol] + H+ [cytosol]. L-carnitine outward transport (H+ antiport), encoded by proP [b4111].
- L-Carnitine [periplasm] + gamma-butyrobetaine [cytosol] -> gamma-butyrobetaine [periplasm] + L-Carnitine [cytosol]. Carnitine/butyrobetaine antiporter (periplasm), encoded by caiT [b0040].
- H+ [periplasm] + Cytosine [periplasm] -> Cytosine [cytosol] + H+ [cytosol]. cytosine transport in via proton symport (periplasm), encoded by codB [b0336].
- H2O [cytosol] + crotonobetaine [periplasm] + ATP [cytosol] -> Phosphate [cytosol] + H+ [cytosol] + ADP [cytosol] + crotonobetaine [cytosol]. crotonobetaine transport via ABC system (periplasm), encoded by proX [b2679] and proV [b2677] and proW [b2678].
- H+ [periplasm] + crotonobetaine [periplasm] <-> crotonobetaine [cytosol] + H+ [cytosol]. cronobetaine outward transport (H+ antiport), encoded by proP [b4111].
- H+ [periplasm] + Cyanate [periplasm] -> H+ [cytosol] + Cyanate [cytosol]. Cyanate transport via proton symport (periplasm), encoded by cynX [b0341].
- H2O [cytosol] + D-Cysteine [periplasm] + ATP [cytosol] -> Phosphate [cytosol] + H+ [cytosol] + ADP [cytosol] + D-Cysteine [cytosol]. D-cysteine uptake via ABC system (periplasm), no gene assigned.
- H+ [periplasm] + Cytidine [periplasm] -> H+ [cytosol] + Cytidine [cytosol]. cytidine transport in via proton symport (periplasm), encoded by nupG [b2964] or nupC [b2393].
- H+ [periplasm] + Deoxyadenosine [periplasm] -> H+ [cytosol] + Deoxyadenosine [cytosol]. deoxyadenosine transport in via proton symport (periplasm), encoded by nupC [b2393] or nupG [b2964].
- H+ [periplasm] + D-Alanine [periplasm] -> D-Alanine [cytosol] + H+ [cytosol]. D-alanine transport in via proton symport (periplasm), encoded by cycA [b4208].
- H2O [cytosol] + ATP [cytosol] + meso-2,6-Diaminoheptanedioate [periplasm] -> Phosphate [cytosol] + H+ [cytosol] + ADP [cytosol] + meso-2,6-Diaminoheptanedioate [cytosol]. M-diaminopimelic acid ABC transport (periplasm), no gene assigned.
- H+ [periplasm] + Deoxycytidine [periplasm] -> H+ [cytosol] + Deoxycytidine [cytosol]. deoxycytidine transport in via proton symport (periplasm), encoded by nupG [b2964] or nupC [b2393].
- H+ [periplasm] + 2-Dehydro-3-deoxy-D-gluconate [periplasm] <-> 2-Dehydro-3-deoxy-D-gluconate [cytosol] + H+ [cytosol]. 2-dehydro-3-deoxy-D-gluconate transport via proton symport, reversible (periplasm), encoded by kdgT [b3909].
- H+ [periplasm] + Deoxyguanosine [periplasm] -> H+ [cytosol] + Deoxyguanosine [cytosol]. deoxyguanosine transport in via proton symport (periplasm), encoded by nupG [b2964].
- Dihydroxyacetone [periplasm] <-> Dihydroxyacetone [cytosol]. Dihydroxyacetone transport via facilitated diffusion (periplasm), no gene assigned.
- H+ [periplasm] + Deoxyinosine [periplasm] -> Deoxyinosine [cytosol] + H+ [cytosol]. deoxyinosine transport in via proton symport (periplasm), encoded by nupG [b2964].
- H+ [periplasm] + D-Serine [periplasm] -> D-Serine [cytosol] + H+ [cytosol]. D-serine transport in via proton symport (periplasm), encoded by cycA [b4208].
- H+ [periplasm] + Deoxyuridine [periplasm] -> Deoxyuridine [cytosol] + H+ [cytosol]. deoxyuridine transport in via proton symport (periplasm), encoded by nupC [b2393] or nupG [b2964].
- H+ [periplasm] + D-Lactate [periplasm] <-> D-Lactate [cytosol] + H+ [cytosol]. D-lactate transport via proton symport (periplasm), encoded by lldP [b3603] or glcA [b2975].
- H+ [periplasm] + Ethanolamine [periplasm] -> Ethanolamine [cytosol] + H+ [cytosol]. ethanolamine transport in via proton symport, no gene assigned.
- H2O [cytosol] + ATP [cytosol] + ethanesulfonate [periplasm] -> Phosphate [cytosol] + H+ [cytosol] + ADP [cytosol] + ethanesulfonate [cytosol]. ethanesulfonate transport via ABC system (periplasm), encoded by ssuB [b0933] and ssuA [b0936] and ssuC [b0934].
- H+ [periplasm] + Ethanol [periplasm] <-> Ethanol [cytosol] + H+ [cytosol]. ethanol reversible transport via proton symport (periplasm), no gene assigned.
- 2 Phosphate [cytosol] + D-Fructose 6-phosphate [periplasm] -> 2 Phosphate [periplasm] + D-Fructose 6-phosphate [cytosol]. Fructose-6-phosphate transport via phosphate antiport (periplasm), encoded by uhpT [b3666].
- Formaldehyde [periplasm] <-> Formaldehyde [cytosol]. formaldehyde transport via diffusion (periplasm), spontaneous (no gene).
- H+ [periplasm] + Enterochelin [cytosol] -> Enterochelin [periplasm] + H+ [cytosol]. enterochelin transport (secretion), encoded by entS [b0591].
- H+ [periplasm] + fructoselysine [periplasm] -> H+ [cytosol] + fructoselysine [cytosol]. Fructoselysine transport via proton symport (periplasm), encoded by frlA [b3370].
- D-Fructuronate [periplasm] + H+ [periplasm] <-> H+ [cytosol] + D-Fructuronate [cytosol]. D-fructuronate transport via proton symport, reversible (periplasm), encoded by gntP [b4321].
- Phosphoenolpyruvate [cytosol] + D-Fructose [periplasm] -> Pyruvate [cytosol] + D-Fructose 6-phosphate [cytosol]. Fructose transport via PEP:Pyr PTS (f6p generating) (periplasm), encoded by ptsH [b2415] and ptsI [b2416] and manY [b1818] and manX [b1817] and manZ [b1819].
- Phosphoenolpyruvate [cytosol] + D-Fructose [periplasm] -> D-Fructose 1-phosphate [cytosol] + Pyruvate [cytosol]. D-fructose transport via PEP:Pyr PTS (periplasm), encoded by ptsH [b2415] and ptsI [b2416] and fruA [b2167] and fruB [b2169].
- H+ [periplasm] + L-Fucose [periplasm] <-> L-Fucose [cytosol] + H+ [cytosol]. L-fucose transport via proton symport (periplasm), encoded by fucP [b2801].
- 2 H+ [periplasm] + Fumarate [periplasm] -> Fumarate [cytosol] + 2 H+ [cytosol]. Fumarate transport via proton symport (2 H) (periplasm), encoded by dctA [b3528].
- Fumarate [periplasm] + Succinate [cytosol] <-> Fumarate [cytosol] + Succinate [periplasm]. succinate:fumarate antiporter (periplasm), encoded by dcuA [b4138] or dcuC [b0621] or dcuB [b4123].
- 2 H+ [periplasm] + Succinate [periplasm] -> 2 H+ [cytosol] + Succinate [cytosol]. succinate transport via proton symport (2 H) (periplasm), encoded by dctA [b3528].
- Succinate [cytosol] + Citrate [periplasm] -> Citrate [cytosol] + Succinate [periplasm]. Citrate transport via succinate antiport (periplasm), encoded by citT [b0612].
- 3 H+ [periplasm] + Succinate [periplasm] -> 3 H+ [cytosol] + Succinate [cytosol]. Succintate transport via proton symport (3 H) (periplasm), encoded by dcuA [b4138] or dcuB [b4123].
- H+ [periplasm] + Succinate [cytosol] -> H+ [cytosol] + Succinate [periplasm]. succinate transport out via proton antiport (periplasm), no gene assigned.
- L-tartrate [periplasm] + Succinate [cytosol] <-> L-tartrate [cytosol] + Succinate [periplasm]. Tartrate/succinate antiporter (periplasm), encoded by ttdT [b3063].
- 3 H+ [periplasm] + Fumarate [periplasm] -> Fumarate [cytosol] + 3 H+ [cytosol]. Fumarate transport via proton symport (3 H) (periplasm), encoded by dcuA [b4138] or dcuC [b0621] or dcuB [b4123].
- sn-Glycero-3-phosphocholine [periplasm] + H2O [cytosol] + ATP [cytosol] -> Phosphate [cytosol] + sn-Glycero-3-phosphocholine [cytosol] + ADP [cytosol] + H+ [cytosol]. sn-glycerol-3-phosphocholine transport via ABC system (periplasm), encoded by ugpB [b3453] and ugpE [b3451] and ugpA [b3452] and ugpC [b3450].
- H2O [cytosol] + sn-Glycero-3-phosphoethanolamine [periplasm] + ATP [cytosol] -> Phosphate [cytosol] + H+ [cytosol] + ADP [cytosol] + sn-Glycero-3-phosphoethanolamine [cytosol]. sn-glycerol-3-phosphoethanolamine transport via ABC system (periplasm), encoded by ugpB [b3453] and ugpE [b3451] and ugpA [b3452] and ugpC [b3450].
- H2O [cytosol] + Glycerophosphoglycerol [periplasm] + ATP [cytosol] -> Phosphate [cytosol] + H+ [cytosol] + ADP [cytosol] + Glycerophosphoglycerol [cytosol]. sn-glycerol-3-phosphoglycerol transport via ABC system (periplasm), encoded by ugpB [b3453] and ugpE [b3451] and ugpA [b3452] and ugpC [b3450].
- H2O [cytosol] + ATP [cytosol] + sn-Glycero-3-phospho-1-inositol [periplasm] -> Phosphate [cytosol] + H+ [cytosol] + ADP [cytosol] + sn-Glycero-3-phospho-1-inositol [cytosol]. sn-glycerol-3-phosphoethanolamine transport via ABC system (periplasm), encoded by ugpB [b3453] and ugpE [b3451] and ugpA [b3452] and ugpC [b3450].
- H2O [cytosol] + Glycerophosphoserine [periplasm] + ATP [cytosol] -> Glycerophosphoserine [cytosol] + Phosphate [cytosol] + H+ [cytosol] + ADP [cytosol]. sn-glycerol-3-phosphoserine transport via ABC system (periplasm), encoded by ugpB [b3453] and ugpE [b3451] and ugpA [b3452] and ugpC [b3450].
- 2 Phosphate [cytosol] + D-Glucose 6-phosphate [periplasm] -> D-Glucose 6-phosphate [cytosol] + 2 Phosphate [periplasm]. Glucose-6-phosphate transport via phosphate antiport (periplasm), encoded by uhpT [b3666].
- H+ [periplasm] + L-Galactonate [periplasm] -> H+ [cytosol] + L-Galactonate [cytosol]. L-galactonate transport via proton symport (periplasm), encoded by lgoT [b4356].
- H+ [periplasm] + D-Galactonate [periplasm] -> H+ [cytosol] + D-Galactonate [cytosol]. D-galactonate transport via proton symport (periplasm), encoded by dgoT [b3691].
- H+ [periplasm] + D-Galactarate [periplasm] <-> H+ [cytosol] + D-Galactarate [cytosol]. D-galactarte transport via proton symport, reversible (periplasm), encoded by garP [b3127] or gudP [b2789].
- Galactitol [periplasm] + Phosphoenolpyruvate [cytosol] -> Pyruvate [cytosol] + Galactitol 1-phosphate [cytosol]. Galactitol transport via PEP:Pyr PTS (periplasm), encoded by gatA [b2094] and ptsH [b2415] and gatC [b2092] and ptsI [b2416] and gatB [b2093].
- H+ [periplasm] + D-Galacturonate [periplasm] <-> D-Galacturonate [cytosol] + H+ [cytosol]. D-galacturonate transport via proton symport, reversible (periplasm), encoded by exuT [b3093].
- H2O [cytosol] + D-Galactose [periplasm] + ATP [cytosol] -> D-Galactose [cytosol] + H+ [cytosol] + ADP [cytosol] + Phosphate [cytosol]. D-galactose transport via ABC system (periplasm) (EC 3.6.3.17), encoded by mglC [b2148] and mglB [b2150] and mglA [b2149].
- H+ [periplasm] + D-Galactose [periplasm] -> D-Galactose [cytosol] + H+ [cytosol]. D-galactose transport in via proton symport (periplasm), encoded by galP [b2943].
- 2 Phosphate [cytosol] + D-Glucosamine 6-phosphate [periplasm] -> 2 Phosphate [periplasm] + D-Glucosamine 6-phosphate [cytosol]. D-Glucosamine 6-phosphate transport via phosphate antiport (periplasm), encoded by uhpT [b3666].
- Phosphoenolpyruvate [cytosol] + D-Glucosamine [periplasm] -> Pyruvate [cytosol] + D-Glucosamine 6-phosphate [cytosol]. D-glucosamine transport via PEP:Pyr PTS (periplasm), encoded by ptsH [b2415] and ptsI [b2416] and manY [b1818] and manX [b1817] and manZ [b1819].
- H+ [periplasm] + D-Gluconate [periplasm] <-> H+ [cytosol] + D-Gluconate [cytosol]. D-gluconate transport via proton symport, reversible (periplasm), encoded by gntU [b4476] or gntT [b3415] or gntP [b4321] or idnT [b4265].
- H+ [periplasm] + D-Glucarate [periplasm] <-> D-Glucarate [cytosol] + H+ [cytosol]. D-glucarate transport via proton symport, reversible (periplasm), encoded by garP [b3127] or gudP [b2789].
- H+ [periplasm] + D-Glucuronate [periplasm] <-> D-Glucuronate [cytosol] + H+ [cytosol]. D-glucuronate transport via proton symport, reversible (periplasm), encoded by kdgT [b3909] or exuT [b3093].
- H2O [cytosol] + ATP [cytosol] + D-Glucose [periplasm] -> Phosphate [cytosol] + H+ [cytosol] + ADP [cytosol] + D-Glucose [cytosol]. D-glucose transport via ABC system (periplasm) (EC 3.6.3.17), encoded by mglC [b2148] and mglB [b2150] and mglA [b2149].
- Phosphoenolpyruvate [cytosol] + D-Glucose [periplasm] -> D-Glucose 6-phosphate [cytosol] + Pyruvate [cytosol]. D-glucose transport via PEP:Pyr PTS (periplasm), encoded by (ptsH [b2415] and crr [b2417] and ptsI [b2416] and ptsG [b1101]) or (ptsH [b2415] and malX [b1621] and crr [b2417] and ptsI [b2416]) or (ptsH [b2415] and ptsI [b2416] and manY [b1818] and manX [b1817] and manZ [b1819]).
- H+ [periplasm] + D-Glucose [periplasm] -> H+ [cytosol] + D-Glucose [cytosol]. D-glucose transport in via proton symport (periplasm), encoded by galP [b2943].
- H2O [cytosol] + ATP [cytosol] + L-Glutamine [periplasm] -> Phosphate [cytosol] + H+ [cytosol] + ADP [cytosol] + L-Glutamine [cytosol]. L-glutamine transport via ABC system (periplasm) (EC 3.6.3.21), encoded by glnP [b0810] and glnH [b0811] and glnQ [b0809].
- H2O [cytosol] + L-Glutamate [periplasm] + ATP [cytosol] -> L-Glutamate [cytosol] + Phosphate [cytosol] + H+ [cytosol] + ADP [cytosol]. L-glutamate transport via ABC system (periplasm) (EC 3.6.3.21), encoded by gltK [b0653] and gltJ [b0654] and gltL [b0652] and gltI [b0655].
- 4-Aminobutanoate [cytosol] + L-Glutamate [periplasm] <-> L-Glutamate [cytosol] + 4-Aminobutanoate [periplasm]. 4-aminobutyrate/glutamate antiport (periplasm), encoded by gadC [b1492].
- H+ [periplasm] + 4-Aminobutanoate [periplasm] -> 4-Aminobutanoate [cytosol] + H+ [cytosol]. 4-aminobutyrate transport in via proton symport (periplasm), encoded by gabP [b2663].
- H+ [periplasm] + L-Glutamate [periplasm] <-> L-Glutamate [cytosol] + H+ [cytosol]. L-glutamate transport via proton symport, reversible (periplasm), encoded by gltP [b4077].
- Sodium [periplasm] + L-Glutamate [periplasm] -> L-Glutamate [cytosol] + Sodium [cytosol]. Na+/glutamate symport (periplasm), encoded by gltS [b3653].
- D-Glyceraldehyde [periplasm] <-> D-Glyceraldehyde [cytosol]. Glyceraldehyde facilitated diffusion (periplasm), encoded by glpF [b3927].
- H2O [cytosol] + Glycine betaine [periplasm] + ATP [cytosol] -> Phosphate [cytosol] + Glycine betaine [cytosol] + H+ [cytosol] + ADP [cytosol]. Glycine betaine transport via ABC system (periplasm), encoded by yehW [b2128] and yehY [b2130] and osmF [b2131] and yehX [b2129].
- H+ [periplasm] + Glycine betaine [periplasm] -> Glycine betaine [cytosol] + H+ [cytosol]. Glycine betaine transport via proton symport (periplasm), encoded by yeaV [b1801].
- H2O [cytosol] + Glycerol 3-phosphate [periplasm] + ATP [cytosol] -> Glycerol 3-phosphate [cytosol] + Phosphate [cytosol] + H+ [cytosol] + ADP [cytosol]. sn-Glycerol 3-phosphate transport via ABC system (periplasm) (EC 3.6.3.20), encoded by ugpB [b3453] and ugpE [b3451] and ugpA [b3452] and ugpC [b3450].
- Phosphate [cytosol] + Glycerol 3-phosphate [periplasm] -> Glycerol 3-phosphate [cytosol] + Phosphate [periplasm]. Glycerol-3-phosphate : phosphate antiporter (periplasm), encoded by glpT [b2240].
- H+ [periplasm] + (R)-Glycerate [periplasm] <-> H+ [cytosol] + (R)-Glycerate [cytosol]. D-glycerate transport via proton symport, reversible (periplasm), encoded by garP [b3127] or gudP [b2789].
- H+ [periplasm] + Glycolate [periplasm] <-> Glycolate [cytosol] + H+ [cytosol]. glycolate transport via proton symport, reversible (periplasm), encoded by lldP [b3603] or glcA [b2975].
- Glycolate [periplasm] + Sodium [periplasm] -> Glycolate [cytosol] + Sodium [cytosol]. glycolate transport via sodium symport (periplasm), encoded by actP [b4067].
- Glycerol [cytosol] <-> Glycerol [periplasm]. glycerol transport via channel (periplasm), encoded by glpF [b3927] (can also be spontaneous).
- H+ [periplasm] + Glycine [periplasm] -> H+ [cytosol] + Glycine [cytosol]. glycine transport in via proton symport (periplasm), encoded by yeaV [b1801] or cycA [b4208].
- Sodium [periplasm] + Glycine [periplasm] -> Sodium [cytosol] + Glycine [cytosol]. glycine transport in via sodium symport (periplasm), encoded by yaaJ [b0007].
- H+ [periplasm] + Guanosine [periplasm] -> H+ [cytosol] + Guanosine [cytosol]. guanosine transport in via proton symport (periplasm), encoded by nupG [b2964].
- H+ [periplasm] + Guanine [periplasm] -> Guanine [cytosol] + H+ [cytosol]. guanine transport in via proton symport (periplasm), encoded by xanP [b3654].
- Guanine [periplasm] <-> Guanine [cytosol]. Guanine transport via diffusion (periplasm), no gene assigned.
- H2O [periplasm] <-> H2O [cytosol]. H2O transport via diffusion (periplasm), encoded by aqpZ [b0875] (can also be spontaneous).
- Hydrogen sulfide [cytosol] -> Hydrogen sulfide [periplasm]. h2s transport (periplasm), spontaneous (no gene).
- H2 [periplasm] <-> H2 [cytosol]. hydrogen transport diffusion (periplasm), spontaneous (no gene).
- H+ [periplasm] + 3-hydroxycinnamic acid [periplasm] <-> H+ [cytosol] + 3-hydroxycinnamic acid [cytosol]. 3-hydroxycinnamic acid transport via proton symport, reversible (periplasm), encoded by mhpT [b0353].
- H+ [periplasm] + Hexanoate (n-C6:0) [periplasm] <-> Hexanoate (n-C6:0) [cytosol] + H+ [cytosol]. hexanoate transport via proton symport, reversible (periplasm), encoded by atoE [b2223].
- H2O [cytosol] + ATP [cytosol] + L-Histidine [periplasm] -> Phosphate [cytosol] + H+ [cytosol] + ADP [cytosol] + L-Histidine [cytosol]. L-histidine transport via ABC system (periplasm) (EC 3.6.3.21), encoded by hisJ [b2309] and hisQ [b2308] and hisM [b2307] and hisP [b2306].